One subsystem of AGORA2 Escherichia coli KTE90, a genome-scale metabolic model of Escherichia coli KTE90, version 2.01: 31 reactions and 31 genes.

- phosphate + Sucrose <-> D-Fructose + D-Glucose 1-phosphate in the cytosol. Glucosyltransferase IV, reversible (EC 2.4.1.-), encoded by WP_000810516.1.
- D-Arabinose 5-phosphate + H2O + Phosphoenolpyruvate <-> 3-Deoxy-D-manno-octulosonate 8-phosphate + phosphate in the cytosol. 3-deoxy-D-manno-octulosonic-acid 8-phosphate synthease, reversible (EC 2.5.1.55), encoded by WGU_RS15600.
- H2O + 3-Deoxy-D-manno-octulosonate 8-phosphate -> 3-Deoxy-D-manno-2-octulosonate + phosphate in the cytosol. 3-deoxy-manno-octulosonate-8-phosphatase (EC 3.1.3.45), encoded by WGU_RS05745.
- CTP + 3-Deoxy-D-manno-2-octulosonate -> CMP-3-deoxy-D-manno-octulosonate + Diphosphate in the cytosol. 3-deoxy-manno-octulosonate cytidylyltransferase (EC 2.7.7.38), encoded by (WP_000011590.1 or WGU_RS17100) or (WP_000922446.1 or WGU_RS14805 or WGU_RS21620).
- CMP-3-deoxy-D-manno-octulosonate + KDO-lipid IV(A) <-> CMP + H+ + KDO(2)-lipid IV(A) in the cytosol. 3-deoxy-D-manno-octulosonic acid transferase (EC 2.4.99.13), no gene assigned.
- Dodecanoyl-ACP (n-C12:0ACP) + KDO(2)-lipid IV(A) -> acyl carrier protein + KDO(2)-lipid IV(A) with laurate in the cytosol. Endotoxin Synthesis (lauroyl transferase) (EC 2.3.1.-), encoded by WGU_RS12595 or WGU_RS16280 or WGU_RS09675.
- KDO(2)-lipid IV(A) with laurate + Myristoyl-ACP (n-C14:0ACP) -> acyl carrier protein + KDO(2)-lipid (A) in the cytosol. Endotoxin Synthesis (myristoyl transferase) (EC 2.3.1.-), no gene assigned.
- ADP-L-glycero-D-manno-heptose + KDO(2)-lipid (A) -> ADP + H+ + heptosyl-kdo2-lipidA in the cytosol. heptosyltransferase I (LPS core synthesis) (EC 2.4.1.-), encoded by WGU_RS03695.
- ADP-L-glycero-D-manno-heptose + heptosyl-kdo2-lipidA -> ADP + H+ + heptosyl-heptosyl-kdo2-lipidA in the cytosol. heptosyltransferase II (LPS core synthesis) (EC 2.4.1.-), encoded by WGU_RS03700.
- ATP + heptosyl-heptosyl-kdo2-lipidA -> ADP + H+ + phospho-heptosyl-heptosyl-kdo2-lipidA in the cytosol. LPS heptose kinase I (LPS core synthesis) (EC 2.7.1.166), encoded by WGU_RS03665.
- ADP-L-glycero-D-manno-heptose + phospho-heptosyl-heptosyl-kdo2-lipidA -> ADP + H+ + heptosyl-phospho-heptosyl-heptosyl-kdo2-lipidA in the cytosol. heptosyltransferase III (LPS core synthesis) (EC 2.4.1.-), encoded by WGU_RS03655.
- ATP + heptosyl-phospho-heptosyl-heptosyl-kdo2-lipidA -> ADP + H+ + phospho-heptosyl-phospho-heptosyl-heptosyl-kdo2-lipidA in the cytosol. LPS heptose kinase II (LPS core synthesis) (EC 2.7.1.167), encoded by WGU_RS03675.
- CMP-3-deoxy-D-manno-octulosonate + phospho-heptosyl-phospho-heptosyl-heptosyl-kdo2-lipidA -> CMP + H+ + kdo-phospho-heptosyl-phospho-heptosyl-heptosyl-kdo2-lipidA in the cytosol. 3-deoxy-D-manno-octulosonic acid transferase III (LPS core biosynthesis) (EC 2.4.99.12), no gene assigned.
- dTDP-L-rhamnose + kdo-phospho-heptosyl-phospho-heptosyl-heptosyl-kdo2-lipidA -> dTDP + H+ + inner core oligosaccharide lipid A (E coli) in the cytosol. rhamnosyltransferase I (LPS core biosynthesis) (EC 2.4.1.-), no gene assigned.
- inner core oligosaccharide lipid A (E coli) + UDPglucose -> glucosyl-inner core oligosaccharide lipid A + H+ + UDP in the cytosol. glucosyltransferase I (LPS core synthesis) (EC 2.4.1.-), encoded by WGU_RS03660.
- glucosyl-inner core oligosaccharide lipid A + UDPglucose -> galactosyl-glucosyl-inner core oligosaccharide lipid A + H+ + UDP in the cytosol. galactosyltransferase I (LPS core synthesis) (EC 2.4.1.-), no gene assigned.
- galactosyl-glucosyl-inner core oligosaccharide lipid A + UDPglucose -> glucosyl-galactosyl-glucosyl-inner core oligosaccharide lipid A + H+ + UDP in the cytosol. glucosyltransferase II (LPS core synthesis) (EC 2.4.1.-), encoded by WGU_RS03670.
- glucosyl-galactosyl-glucosyl-inner core oligosaccharide lipid A + UDPglucose -> glucosyl-glucosyl-galactosyl-glucosyl-inner core oligosaccharide lipid A + H+ + UDP in the cytosol. glucosyltransferase III (LPS core synthesis) (EC 2.4.1.-), no gene assigned.
- ADP-L-glycero-D-manno-heptose + glucosyl-glucosyl-galactosyl-glucosyl-inner core oligosaccharide lipid A -> ADP + core oligosaccharide lipid A + H+ in the cytosol. heptosyltransferase IV (LPS core synthesis) (EC 2.4.1.56), encoded by WGU_RS03685.
- CMP-3-deoxy-D-manno-octulosonate + 2,3,23-Tetrakis(beta-hydroxymyristoyl)-D-glucosaminyl-1,6-beta-D-glucosamine 1,4-bisphosphate -> CMP + H+ + KDO-lipid IV(A) in the cytosol. 3-deoxy-D-manno-octulosonic acid transferase (EC 2.4.99.12), no gene assigned.
- Sedoheptulose 7-phosphate <-> D-Glycero-D-manno-heptose 7-phosphate in the cytosol. sedoheptulose 7-phosphate isomerase (reversible) (EC 5.3.1.-), no gene assigned.
- ATP + D-Glycero-D-manno-heptose 7-phosphate -> ADP + D-Glycero-D-manno-heptose 1,7-bisphosphate + H+ in the cytosol. D-glycero-D-manno-heptose 7-phosphate kinase (EC 2.7.1.167, 2.7.7.70), no gene assigned.
- D-Glycero-D-manno-heptose 1,7-bisphosphate + H2O -> D-Glycero-D-manno-heptose 1-phosphate + phosphate in the cytosol. D-glycero-D-manno-heptose 1,7-bisphosphate phosphatase (EC 3.1.3.82, 3.1.3.83), encoded by WGU_RS21490.
- ATP + D-Glycero-D-manno-heptose 1-phosphate + H+ -> ADP-D-glycero-D-manno-heptose + Diphosphate in the cytosol. D-glycero-D-manno-hepose 1-phosphate adenyltransferase (EC 2.7.1.167, 2.7.7.70), no gene assigned.
- ADP-D-glycero-D-manno-heptose -> ADP-L-glycero-D-manno-heptose in the cytosol. ADP-D-glycero-D-manno-heptose epimerase (EC 5.1.3.20), encoded by WGU_RS03705 or WP_001298927.1.
- dTDP-4-dehydro-6-deoxy-L-mannose(2-) + H+ + NADPH <-> dTDP-L-rhamnose + NADP+ in the cytosol. dTDP-4-dehydrorhamnose reductase, reversible (EC 1.1.1.133), no gene assigned.
- H2O + UDP-3-O-(3-hydroxytetradecanoyl)-N-acetylglucosamine -> Acetate + UDP-3-O-(3-hydroxytetradecanoyl)-D-glucosamine in the cytosol. UDP-3-O-acetylglucosamine deacetylase (EC 3.5.1.108), encoded by WGU_RS21995 or WP_000595482.1.
- (R)-3-Hydroxytetradecanoyl-[acyl-carrier protein] + UDP-3-O-(3-hydroxytetradecanoyl)-D-glucosamine -> acyl carrier protein + H+ + UDP-2,3-bis(3-hydroxytetradecanoyl)glucosamine in the cytosol. UDP-3-O-(3-hydroxymyristoyl)glucosamine acyltransferase (EC 2.3.1.191), encoded by WGU_RS21600 or WGU_RS12625.
- 2,3-Bis(3-hydroxytetradecanoyl)-beta-D-glucosaminyl 1-phosphate + UDP-2,3-bis(3-hydroxytetradecanoyl)glucosamine -> H+ + Lipid A Disaccharide + UDP in the cytosol. Lipid A disaccaride synthase (EC 2.4.1.182), encoded by WP_000166359.1 or WGU_RS21585.
- ATP + Lipid A Disaccharide -> ADP + H+ + 2,3,23-Tetrakis(beta-hydroxymyristoyl)-D-glucosaminyl-1,6-beta-D-glucosamine 1,4-bisphosphate in the cytosol. Tetraacyldisaccharide 4kinase (EC 2.7.1.130), encoded by WGU_RS17115 or WP_000570542.1.
- H2O + UDP-2,3-bis(3-hydroxytetradecanoyl)glucosamine -> 2 H+ + 2,3-Bis(3-hydroxytetradecanoyl)-beta-D-glucosaminyl 1-phosphate + UMP in the cytosol. UDP-sugar hydrolase (EC 3.6.1.45), encoded by WGU_RS19355.

Subsystem: Lipopolysaccharide biosynthesis